1-butanol autotrophic biosynthesis (engineered) in an organism or community that the file does not name
Subsystem of Generated by homology with MetaCyc database (JunGeng/Microbiota-D3), a genome-scale metabolic model of an organism or community that the file does not name. It holds 4 reactions and 5 genes.

reaction | equation | compartment | EC | gene rule | PMID
3PGAREARR-RXN: 2,3-bisphosphoglycerate-independent phosphoglycerate mutase;2,3-bisphosphoglycerate-dependent phosphoglycerate mutase;cofactor-independent phosphoglycerate mutase | 2-phospho-D-glycerate <=> 3-phospho-D-glycerate | system | 5.4.2.12 | YP_007823905.1 | -
PHOSGLYPHOS-RXN: phosphoglycerate kinase;3-phosphoglycerate kinase | ATP + 3-phospho-D-glycerate <=> ADP + 3-phospho-D-glyceroyl-phosphate | system | 2.7.2.3 | YP_007825199.1 | -
2PGADEHYDRAT-RXN: enolase;phosphoglycerate enolase;phosphopyruvate hydratase | 2-phospho-D-glycerate <=> phosphoenolpyruvate + H2O | system | 4.2.1.11 | YP_007822669.1 | -
PEPDEPHOS-RXN: pyruvate kinase | ADP + phosphoenolpyruvate + H+ => ATP + pyruvate | system | 2.7.1.40 | YP_007822537.1 or YP_007823547.1 | -

Genes: YP_007823905.1, YP_007822669.1, YP_007825199.1, YP_007822537.1, YP_007823547.1